# Cardiolipin Biosynthesis CL(10:0/i-18:0/19:0/a-21:0) (PW183776)

Organism: Homo sapiens
Category: Metabolic

## Description
Cardiolipin (CL) is an important component of the inner mitochondrial membrane where it constitutes about 20% of the total lipid composition. It is essential for the optimal function of numerous enzymes that are involved in mitochondrial energy metabolism (Wikipedia). Cardiolipin biosynthesis occurs mainly in the mitochondria, but there also exists an alternative synthesis route for CDP-diacylglycerol that takes place in the endoplasmic reticulum. This second route may supplement this pathway. All membrane-localized enzymes are coloured dark green in the image. First, dihydroxyacetone phosphate (or glycerone phosphate) from glycolysis is used by the cytosolic enzyme glycerol-3-phosphate dehydrogenase [NAD(+)] to synthesize sn-glycerol 3-phosphate. Second, the mitochondrial outer membrane enzyme glycerol-3-phosphate acyltransferase esterifies an acyl-group to the sn-1 position of sn-glycerol 3-phosphate to form 1-acyl-sn-glycerol 3-phosphate (lysophosphatidic acid or LPA). Third, the enzyme 1-acyl-sn-glycerol-3-phosphate acyltransferase converts LPA into phosphatidic acid (PA or 1,2-diacyl-sn-glycerol 3-phosphate) by esterifying an acyl-group to the sn-2 position of the glycerol backbone. PA is then transferred to the inner mitochondrial membrane to continue cardiolipin synthesis. Fourth, magnesium-dependent phosphatidate cytidylyltransferase catalyzes the conversion of PA into CDP-diacylglycerol. Fifth, CDP-diacylglycerol--glycerol-3-phosphate 3-phosphatidyltransferase synthesizes phosphatidylglycerophosphate (PGP). Sixth, phosphatidylglycerophosphatase and protein-tyrosine phosphatase dephosphorylates PGP to form phosphatidylglycerol (PG). Last, cardiolipin synthase catalyzes the synthesis of cardiolipin by transferring a phosphatidyl group from a second CDP-diacylglycerol to PG. It requires a divalent metal cation cofactor.

## References
PMID 16678169, PMID 21173190, PMID 22409430, PMID 16460752